Ribosome - Vibrio cholerae O1 El Tor MS6
KEGG pathway vcs03010
Organism: Vibrio cholerae O1 El Tor MS6 (Prokaryotes > Bacteria > other Gammaproteobacteria > Vibrio)
Genes are placed on KEGG's reference pathway by orthology. The organism may not use every step.
Class: Genetic Information Processing > Translation

Genes
  MS6_r0001: 16S ribosomal RNA [K01977]
  MS6_r0004: 16S ribosomal RNA [K01977]
  MS6_r0007: 16S ribosomal RNA [K01977]
  MS6_r0010: 16S ribosomal RNA [K01977]
  MS6_r0016: 16S ribosomal RNA [K01977]
  MS6_r0019: 16S ribosomal RNA [K01977]
  MS6_r0022: 16S ribosomal RNA [K01977]
  MS6_r0002: 23S ribosomal RNA [K01980]
  MS6_r0005: 23S ribosomal RNA [K01980]
  MS6_r0008: 23S ribosomal RNA [K01980]
  MS6_r0011: 23S ribosomal RNA [K01980]
  MS6_r0015: 23S ribosomal RNA [K01980]
  MS6_r0018: 23S ribosomal RNA [K01980]
  MS6_r0021: 23S ribosomal RNA [K01980]
  MS6_r0003: 5S ribosomal RNA [K01985]
  MS6_r0006: 5S ribosomal RNA [K01985]
  MS6_r0009: 5S ribosomal RNA [K01985]
  MS6_r0012: 5S ribosomal RNA [K01985]
  MS6_r0013: 5S ribosomal RNA [K01985]
  MS6_r0014: 5S ribosomal RNA [K01985]
  MS6_r0017: 5S ribosomal RNA [K01985]
  MS6_r0020: 5S ribosomal RNA [K01985]
  MS6_1677: SSU ribosomal protein S1p [K02945]
  MS6_2006: SSU ribosomal protein S2p (SAe) [K02967]
  MS6_2312: SSU ribosomal protein S3p (S3e) [K02982]
  MS6_2294: SSU ribosomal protein S4p (S9e) [K02986]
  MS6_2301: SSU ribosomal protein S5p (S2e) [K02988]
  MS6_0222: SSU ribosomal protein S6p [K02990]
  MS6_0217: SSU ribosomal protein S7p (S5e) [K02992]
  MS6_2304: SSU ribosomal protein S8p (S15Ae) [K02994]
  MS6_0394: SSU ribosomal protein S9p (S16e) [K02996]
  MS6_2319: SSU ribosomal protein S10p (S20e) [K02946]
  MS6_2295: SSU ribosomal protein S11p (S14e) [K02948]
  MS6_0216: SSU ribosomal protein S12p (S23e) [K02950]
  MS6_2296: SSU ribosomal protein S13p (S18e) [K02952]
  MS6_2305: SSU ribosomal protein S14p (S29e) [K02954]
  MS6_0464: SSU ribosomal protein S15p (S13e) [K02956]
  MS6_0385: SSU ribosomal protein S16p [K02959]
  MS6_2309: SSU ribosomal protein S17p (S11e) [K02961]
  MS6_0224: SSU ribosomal protein S18p [K02963]
  MS6_2314: SSU ribosomal protein S19p (S15e) [K02965]
  MS6_0500: SSU ribosomal protein S20p [K02968]
  MS6_0345: SSU ribosomal protein S21p [K02970]
  MS6_0182: LSU ribosomal protein L1p (L10Ae) [K02863]
  MS6_2315: LSU ribosomal protein L2p (L8e) [K02886]
  MS6_2318: LSU ribosomal protein L3p (L3e) [K02906]
  MS6_2317: LSU ribosomal protein L4p (L1e) [K02926]
  MS6_2306: LSU ribosomal protein L5p (L11e) [K02931]
  MS6_2303: LSU ribosomal protein L6p (L9e) [K02933]
  MS6_0225: LSU ribosomal protein L9p [K02939]
  MS6_0183: LSU ribosomal protein L10p (P0) [K02864]
  MS6_0181: LSU ribosomal protein L11p (L12e) [K02867]
  MS6_0184: LSU ribosomal protein L7/L12 (P1/P2) [K02935]
  MS6_0393: LSU ribosomal protein L13p (L13Ae) [K02871]
  MS6_2308: LSU ribosomal protein L14p (L23e) [K02874]
  MS6_2299: LSU ribosomal protein L15p (L27Ae) [K02876]
  MS6_2311: LSU ribosomal protein L16p (L10e) [K02878]
  MS6_2292: LSU ribosomal protein L17p [K02879]
  MS6_2302: LSU ribosomal protein L18p (L5e) [K02881]
  MS6_0388: LSU ribosomal protein L19p [K02884]
  MS6_A0271: LSU ribosomal protein L20p [K02887]
  MS6_0288: LSU ribosomal protein L21p [K02888]
  MS6_2313: LSU ribosomal protein L22p (L17e) [K02890]
  MS6_2316: LSU ribosomal protein L23p (L23Ae) [K02892]
  MS6_2307: LSU ribosomal protein L24p (L26e) [K02895]
  MS6_1421: LSU ribosomal protein L25p [K02897]
  MS6_0289: LSU ribosomal protein L27p [K02899]
  MS6_0087: LSU ribosomal protein L28p [K02902]
  MS6_2310: LSU ribosomal protein L29p (L35e) [K02904]
  MS6_2300: LSU ribosomal protein L30p (L7e) [K02907]
  MS6_0680: LSU ribosomal protein L31p [K02909]
  MS6_2396: LSU ribosomal protein L31p [K02909]
  MS6_1782: LSU ribosomal protein L32p [K02911]
  MS6_0088: LSU ribosomal protein L33p [K02913]
  MS6_0005: LSU ribosomal protein L34p [K02914]
  MS6_A0270: LSU ribosomal protein L35p [K02916]
  MS6_0681: LSU ribosomal protein L36p [K02919]
  MS6_2297: LSU ribosomal protein L36p [K02919]
